Pathway: Phenylalanine, tyrosine and tryptophan biosynthesis - Caldicellulosiruptor acetigenus I77R1B
KEGG pathway cki00400
Organism: Caldicellulosiruptor acetigenus I77R1B (Prokaryotes > Bacteria > other Bacillota > Caldicellulosiruptor)
The steps and any description are KEGG's general ones. This genome's genes are matched to them by orthology.
Class: Metabolism > Amino acid metabolism

[Tryptophan biosynthesis, chorismate => tryptophan (module M00023, complete in this genome)]
1. Chorismate => Anthranilate. Chorismate + Ammonia <=> Anthranilate + Pyruvate + H2O (R00985, EC 4.1.3.27). Catalysed by anthranilate synthase component I: Calkr_1710; anthranilate synthase component II: Calkr_1709. Alternatively: Chorismate + L-Glutamine <=> Anthranilate + Pyruvate + L-Glutamate (R00986, EC 4.1.3.27). Catalysed by anthranilate synthase component I: Calkr_1710; anthranilate synthase component II: Calkr_1709.
2. Anthranilate <=> N-(5-Phospho-D-ribosyl)anthranilate. N-(5-Phospho-D-ribosyl)anthranilate + Diphosphate <=> Anthranilate + 5-Phospho-alpha-D-ribose 1-diphosphate (R01073, EC 2.4.2.18). Catalysed by anthranilate phosphoribosyltransferase: Calkr_1708.
3. N-(5-Phospho-D-ribosyl)anthranilate <=> 1-(2-Carboxyphenylamino)-1-deoxy-D-ribulose 5-phosphate (R03509, EC 5.3.1.24). Catalysed by phosphoribosylanthranilate isomerase: Calkr_1706.
4. 1-(2-Carboxyphenylamino)-1-deoxy-D-ribulose 5-phosphate <=> Indoleglycerol phosphate. 1-(2-Carboxyphenylamino)-1-deoxy-D-ribulose 5-phosphate <=> Indoleglycerol phosphate + CO2 + H2O (R03508, EC 4.1.1.48). Catalysed by indole-3-glycerol phosphate synthase: Calkr_1707.
5. Indoleglycerol phosphate <=> L-Tryptophan. L-Serine + Indoleglycerol phosphate <=> L-Tryptophan + D-Glyceraldehyde 3-phosphate + H2O (R02722, EC 4.2.1.20). Catalysed by tryptophan synthase alpha chain: Calkr_1704; tryptophan synthase beta chain: Calkr_1705.

[Shikimate pathway, phosphoenolpyruvate + erythrose-4P => chorismate (module M00022, partly present)]
1. Phosphoenolpyruvate + D-Erythrose 4-phosphate => 2-Dehydro-3-deoxy-D-arabino-heptonate 7-phosphate. Phosphoenolpyruvate + D-Erythrose 4-phosphate + H2O <=> 2-Dehydro-3-deoxy-D-arabino-heptonate 7-phosphate + Orthophosphate (R01826, EC 2.5.1.54). Catalysed by 3-deoxy-7-phosphoheptulonate synthase: Calkr_1867.
2. 2-Dehydro-3-deoxy-D-arabino-heptonate 7-phosphate => 3-Dehydroquinate. 2-Dehydro-3-deoxy-D-arabino-heptonate 7-phosphate <=> 3-Dehydroquinate + Orthophosphate (R03083, EC 4.2.3.4). Catalysed by 3-dehydroquinate synthase: Calkr_1338.
3. 3-Dehydroquinate <=> 3-Dehydroshikimate. 3-Dehydroquinate <=> 3-Dehydroshikimate + H2O (R03084, EC 4.2.1.10). Catalysed by 3-dehydroquinate dehydratase II: Calkr_1712.
4. 3-Dehydroshikimate <=> Shikimate. Reaction R02413. No gene is listed for this step.
5. Shikimate => Shikimate 3-phosphate. ATP + Shikimate <=> ADP + Shikimate 3-phosphate (R02412, EC 2.7.1.71). Catalysed by shikimate kinase: Calkr_1714.
6. Shikimate 3-phosphate <=> 5-O-(1-Carboxyvinyl)-3-phosphoshikimate. Phosphoenolpyruvate + Shikimate 3-phosphate <=> Orthophosphate + 5-O-(1-Carboxyvinyl)-3-phosphoshikimate (R03460, EC 2.5.1.19). Catalysed by 3-phosphoshikimate 1-carboxyvinyltransferase: Calkr_1869.
7. 5-O-(1-Carboxyvinyl)-3-phosphoshikimate => Chorismate. 5-O-(1-Carboxyvinyl)-3-phosphoshikimate <=> Chorismate + Orthophosphate (R01714, EC 4.2.3.5). Catalysed by chorismate synthase: Calkr_1262.

[Phenylalanine biosynthesis, chorismate => phenylpyruvate => phenylalanine (module M00024, partly present)]
1. Chorismate <=> Prephenate (R01715, EC 5.4.99.5). Catalysed by chorismate mutase: Calkr_1311; chorismate mutase: Calkr_0745.
2. Prephenate => Phenylpyruvate. Prephenate <=> Phenylpyruvate + H2O + CO2 (R01373, EC 4.2.1.51). Catalysed by prephenate dehydratase: Calkr_0646.
3. Phenylpyruvate <=> L-Phenylalanine. L-Phenylalanine + 2-Oxoglutarate <=> Phenylpyruvate + L-Glutamate (R00694, EC 2.6.1.1, 2.6.1.9). Catalysed by aspartate aminotransferase: Calkr_1109; histidinol-phosphate aminotransferase: Calkr_1462, Calkr_1866.

[Tyrosine biosynthesis, chorismate => HPP => tyrosine (module M00025, partly present)]
1. Chorismate <=> Prephenate. Reaction R01715 (Calkr_1311, Calkr_0745), as in step 1 of module M00024.
2. Prephenate <=> 3-(4-Hydroxyphenyl)pyruvate. Prephenate + NAD+ <=> 3-(4-Hydroxyphenyl)pyruvate + CO2 + NADH + H+ (R01728, EC 1.3.1.12). Catalysed by prephenate dehydrogenase: Calkr_1868.
3. 3-(4-Hydroxyphenyl)pyruvate <=> L-Tyrosine. L-Tyrosine + 2-Oxoglutarate <=> 3-(4-Hydroxyphenyl)pyruvate + L-Glutamate (R00734, EC 2.6.1.1, 2.6.1.9). Catalysed by aspartate aminotransferase: Calkr_1109; histidinol-phosphate aminotransferase: Calkr_1462, Calkr_1866.

[Further reactions]
L-Arogenate => L-Phenylalanine. L-Arogenate <=> L-Phenylalanine + H2O + CO2 (R00691, EC 4.2.1.51). Catalysed by prephenate dehydratase: Calkr_0646.
Indoleglycerol phosphate <=> Indole. Indoleglycerol phosphate <=> Indole + D-Glyceraldehyde 3-phosphate (R02340, EC 4.2.1.20). Catalysed by tryptophan synthase alpha chain: Calkr_1704; tryptophan synthase beta chain: Calkr_1705.
Indole => L-Tryptophan. L-Serine + Indole <=> L-Tryptophan + H2O (R00674, EC 4.2.1.20). Catalysed by tryptophan synthase alpha chain: Calkr_1704; tryptophan synthase beta chain: Calkr_1705.

[Modules complete in this genome]
Tryptophan biosynthesis, chorismate => tryptophan (M00023)
